One subsystem of AGORA2 Escherichia coli KTE148, a genome-scale metabolic model of Escherichia coli KTE148, version 2.01: 133 reactions and 17 genes.

1. 10-methyl-trans-undec-2-enoyl-ACPNAD+ oxidoreductase (A-specific), EC 1.3.1.9
   10-methyl-trans-undec-2-enoyl-ACP + proton + Nicotinamide adenine dinucleotide - reduced => 10-methyl-undecanoyl-ACP + Nicotinamide adenine dinucleotide  (cytosol)
   Genes: WK7_RS17595

2. 10-methyl-undecanoyl-ACPmalonyl-[acyl-carrier-protein] C-acyltransferase (decarboxylating), EC 2.3.1.41
   10-methyl-undecanoyl-ACP + proton + Malonyl-[acyl-carrier protein] => 12-methyl-3-oxo-tridecanoyl-ACP + acyl carrier protein + Carbon dioxide  (cytosol)
   Genes: WK7_RS18830 and WK7_RS18810

3. 12-methyl-3-oxo-tridecanoyl-ACPNADP+ oxidoreductase, EC 1.1.1.100
   12-methyl-3-oxo-tridecanoyl-ACP + proton + Nicotinamide adenine dinucleotide phosphate - reduced <=> 12-methyl-3-hydroxy-tridecanoyl-ACP + Nicotinamide adenine dinucleotide phosphate  (cytosol)
   Genes: WK7_RS21325 or WK7_RS18820 or WK7_RS20635 or WK7_RS02400

4. Fatty-acyl-ACP synthase (n-C14:0ACP), reversed
   acyl carrier protein + Carbon dioxide + Water + Myristoyl-ACP (n-C14:0ACP) + 2 Nicotinamide adenine dinucleotide phosphate => Dodecanoyl-ACP (n-C12:0ACP) + 3 proton + Malonyl-[acyl-carrier protein] + 2 Nicotinamide adenine dinucleotide phosphate - reduced  (cytosol)

5. 3-oxoacyl-[acyl-carrier-protein] synthase (n-C14:0), EC 2.3.1.41
   Dodecanoyl-ACP (n-C12:0ACP) + proton + Malonyl-[acyl-carrier protein] => 3-Oxotetradecanoyl-[acyl-carrier protein] + acyl carrier protein + Carbon dioxide  (cytosol)
   Genes: (WK7_RS18830 and WK7_RS18810) or WK7_RS12015

6. 3-oxoacyl-[acyl-carrier-protein] reductase (n-C14:0), EC 1.1.1.100
   3-Oxotetradecanoyl-[acyl-carrier protein] + proton + Nicotinamide adenine dinucleotide phosphate - reduced <=> (R)-3-Hydroxytetradecanoyl-[acyl-carrier protein] + Nicotinamide adenine dinucleotide phosphate  (cytosol)
   Genes: WK7_RS20635 or WK7_RS02400 or WK7_RS21325 or WK7_RS18820

7. 3-hydroxyacyl-[acyl-carrier-protein] dehydratase (n-C14:0), EC 4.2.1.59
   (R)-3-Hydroxytetradecanoyl-[acyl-carrier protein] => Water + trans-Tetradec-2-enoyl-[acyl-carrier protein]  (cytosol)

8. enoyl-[acyl-carrier-protein] reductase (NADH) (n-C14:0), EC 1.3.1.9
   proton + Nicotinamide adenine dinucleotide - reduced + trans-Tetradec-2-enoyl-[acyl-carrier protein] => Myristoyl-ACP (n-C14:0ACP) + Nicotinamide adenine dinucleotide  (cytosol)
   Genes: WK7_RS17595

9. 3-oxoacyl-[acyl-carrier-protein] synthase (n-C16:0), EC 2.3.1.41
   proton + Malonyl-[acyl-carrier protein] + Myristoyl-ACP (n-C14:0ACP) => 3-Oxohexadecanoyl-[acyl-carrier protein] + acyl carrier protein + Carbon dioxide  (cytosol)
   Genes: (WK7_RS18810 and WK7_RS18830) or WK7_RS12015

10. 3-oxoacyl-[acyl-carrier-protein] reductase (n-C16:0), EC 1.1.1.100
   3-Oxohexadecanoyl-[acyl-carrier protein] + proton + Nicotinamide adenine dinucleotide phosphate - reduced <=> R-3-hydroxypalmitoyl-[acyl-carrier protein] + Nicotinamide adenine dinucleotide phosphate  (cytosol)
   Genes: WK7_RS18820 or WK7_RS21325 or WK7_RS02400 or WK7_RS20635

11. 3-hydroxyacyl-[acyl-carrier-protein] dehydratase (n-C16:0), EC 4.2.1.59
   R-3-hydroxypalmitoyl-[acyl-carrier protein] => Water + trans-Hexadec-2-enoyl-[acyl-carrier protein]  (cytosol)

12. enoyl-[acyl-carrier-protein] reductase (NADH) (n-C16:0), EC 1.3.1.9
   proton + Nicotinamide adenine dinucleotide - reduced + trans-Hexadec-2-enoyl-[acyl-carrier protein] => Nicotinamide adenine dinucleotide + Palmitoyl-ACP (n-C16:0ACP)  (cytosol)
   Genes: WK7_RS17595

13. 3-oxoacyl-[acyl-carrier-protein] synthase (n-C18:0), EC 2.3.1.41
   proton + Malonyl-[acyl-carrier protein] + Palmitoyl-ACP (n-C16:0ACP) => 3-Oxooctadecanoyl-[acyl-carrier protein] + acyl carrier protein + Carbon dioxide  (cytosol)
   Genes: WK7_RS18830 and WK7_RS18810

14. 3-oxoacyl-[acyl-carrier-protein] reductase (n-C18:0), EC 1.1.1.100
   3-Oxooctadecanoyl-[acyl-carrier protein] + proton + Nicotinamide adenine dinucleotide phosphate - reduced <=> (R)-3-Hydroxyoctadecanoyl-[acyl-carrier protein] + Nicotinamide adenine dinucleotide phosphate  (cytosol)
   Genes: WK7_RS18820 or WK7_RS21325 or WK7_RS02400 or WK7_RS20635

15. 3-hydroxyacyl-[acyl-carrier-protein] dehydratase (n-C18:0), EC 4.2.1.59
   (R)-3-Hydroxyoctadecanoyl-[acyl-carrier protein] => Water + trans-octadec-2-enoyl-[acyl-carrier protein]  (cytosol)

16. enoyl-[acyl-carrier-protein] reductase (NADH) (n-C18:0), EC 1.3.1.9
   proton + Nicotinamide adenine dinucleotide - reduced + trans-octadec-2-enoyl-[acyl-carrier protein] => Nicotinamide adenine dinucleotide + Octadecanoyl-ACP (n-C18:0ACP)  (cytosol)
   Genes: WK7_RS17595

17. 3-oxoacyl-[acyl-carrier-protein] synthase (n-C10:0), EC 2.3.1.41
   proton + Malonyl-[acyl-carrier protein] + Octanoyl-ACP (n-C8:0ACP) => 3-Oxodecanoyl-[acyl-carrier protein] + acyl carrier protein + Carbon dioxide  (cytosol)
   Genes: (WK7_RS18810 and WK7_RS18830) or WK7_RS12015

18. 3-oxoacyl-[acyl-carrier-protein] reductase (n-C10:0), EC 1.1.1.100
   3-Oxodecanoyl-[acyl-carrier protein] + proton + Nicotinamide adenine dinucleotide phosphate - reduced <=> (R)-3-Hydroxydecanoyl-[acyl-carrier protein] + Nicotinamide adenine dinucleotide phosphate  (cytosol)
   Genes: WK7_RS20635 or WK7_RS02400 or WK7_RS21325 or WK7_RS18820

19. 3-hydroxyacyl-[acyl-carrier-protein] dehydratase (n-C10:0), EC 4.2.1.59
   (R)-3-Hydroxydecanoyl-[acyl-carrier protein] => Water + trans-Dec-2-enoyl-[acyl-carrier protein]  (cytosol)

20. enoyl-[acyl-carrier-protein] reductase (NADH) (n-C10:0), EC 1.3.1.9
   proton + Nicotinamide adenine dinucleotide - reduced + trans-Dec-2-enoyl-[acyl-carrier protein] => Decanoyl-ACP (n-C10:0ACP) + Nicotinamide adenine dinucleotide  (cytosol)
   Genes: WK7_RS17595

21. 3-oxoacyl-[acyl-carrier-protein] synthase (n-C12:0), EC 2.3.1.41
   Decanoyl-ACP (n-C10:0ACP) + proton + Malonyl-[acyl-carrier protein] => 3-Oxododecanoyl-[acyl-carrier protein] + acyl carrier protein + Carbon dioxide  (cytosol)
   Genes: (WK7_RS18810 and WK7_RS18830) or WK7_RS12015

22. 3-oxoacyl-[acyl-carrier-protein] reductase (n-C12:0), EC 1.1.1.100
   3-Oxododecanoyl-[acyl-carrier protein] + proton + Nicotinamide adenine dinucleotide phosphate - reduced <=> (R)-3-Hydroxydodecanoyl-[acyl-carrier protein] + Nicotinamide adenine dinucleotide phosphate  (cytosol)
   Genes: WK7_RS20635 or WK7_RS02400 or WK7_RS21325 or WK7_RS18820

23. 3-hydroxyacyl-[acyl-carrier-protein] dehydratase (n-C12:0), EC 4.2.1.59
   (R)-3-Hydroxydodecanoyl-[acyl-carrier protein] => Water + trans-Dodec-2-enoyl-[acyl-carrier protein]  (cytosol)

24. enoyl-[acyl-carrier-protein] reductase (NADH) (n-C12:0), EC 1.3.1.9
   proton + Nicotinamide adenine dinucleotide - reduced + trans-Dodec-2-enoyl-[acyl-carrier protein] => Dodecanoyl-ACP (n-C12:0ACP) + Nicotinamide adenine dinucleotide  (cytosol)
   Genes: WK7_RS17595

25. 10-methyl-dodecanoyl-ACPmalonyl-[acyl-carrier-protein] C-acyltransferase (decarboxylating), EC 2.3.1.41
   10-methyl-dodecanoyl-ACP + proton + Malonyl-[acyl-carrier protein] => 12-methyl-3-oxo-tetra-decanoyl-ACP + acyl carrier protein + Carbon dioxide  (cytosol)
   Genes: WK7_RS18830 and WK7_RS18810

26. 12-methyl-3-oxo-tetra-decanoyl-ACPNADP+ oxidoreductase, EC 1.1.1.100
   12-methyl-3-oxo-tetra-decanoyl-ACP + proton + Nicotinamide adenine dinucleotide phosphate - reduced <=> 12-methyl-3-hydroxy-tetra-decanoyl-ACP + Nicotinamide adenine dinucleotide phosphate  (cytosol)
   Genes: WK7_RS18820 or WK7_RS21325 or WK7_RS02400 or WK7_RS20635

27. 12-methyl-3-hydroxy-tetra-decanoyl-ACP hydro-lyase, EC 4.2.1.59
   12-methyl-3-hydroxy-tetra-decanoyl-ACP => 12-methyl-trans-tetra-dec-2-enoyl-ACP + Water  (cytosol)

28. 12-methyl-trans-tetra-dec-2-enoyl-ACPNAD+ oxidoreductase (A-specific), EC 1.3.1.9
   12-methyl-trans-tetra-dec-2-enoyl-ACP + proton + Nicotinamide adenine dinucleotide - reduced => 12-methyl-tetra-decanoyl-ACP + Nicotinamide adenine dinucleotide  (cytosol)
   Genes: WK7_RS17595

29. 12-methyl-tetra-decanoyl-ACPmalonyl-[acyl-carrier-protein] C-acyltransferase (decarboxylating), EC 2.3.1.41
   12-methyl-tetra-decanoyl-ACP + proton + Malonyl-[acyl-carrier protein] => 14-methyl-3-oxo-hexa-decanoyl-ACP + acyl carrier protein + Carbon dioxide  (cytosol)
   Genes: WK7_RS18810 and WK7_RS18830

30. 14-methyl-3-oxo-hexa-decanoyl-ACPNADP+ oxidoreductase, EC 1.1.1.100
   14-methyl-3-oxo-hexa-decanoyl-ACP + proton + Nicotinamide adenine dinucleotide phosphate - reduced <=> 14-methyl-3-hydroxy-hexa-decanoyl-ACP + Nicotinamide adenine dinucleotide phosphate  (cytosol)
   Genes: WK7_RS20635 or WK7_RS02400 or WK7_RS21325 or WK7_RS18820

31. 14-methyl-3-hydroxy-hexa-decanoyl-ACP hydro-lyase, EC 4.2.1.59
   14-methyl-3-hydroxy-hexa-decanoyl-ACP => 14-methyl-trans-hexa-dec-2-enoyl-ACP + Water  (cytosol)

32. 14-methyl-trans-hexa-dec-2-enoyl-ACPNAD+ oxidoreductase (A-specific), EC 1.3.1.9
   14-methyl-trans-hexa-dec-2-enoyl-ACP + proton + Nicotinamide adenine dinucleotide - reduced => 14-methyl-hexa-decanoyl-ACP + Nicotinamide adenine dinucleotide  (cytosol)
   Genes: WK7_RS17595

33. 11-methyl-dodecanoyl-ACPmalonyl-[acyl-carrier-protein] C-acyltransferase (decarboxylating), EC 2.3.1.41
   11-methyl-dodecanoyl-ACP + proton + Malonyl-[acyl-carrier protein] => 13-methyl-3-oxo-tetra-decanoyl-ACP + acyl carrier protein + Carbon dioxide  (cytosol)
   Genes: WK7_RS18810 and WK7_RS18830

34. 13-methyl-3-oxo-tetra-decanoyl-ACPNADP+ oxidoreductase, EC 1.1.1.100
   13-methyl-3-oxo-tetra-decanoyl-ACP + proton + Nicotinamide adenine dinucleotide phosphate - reduced <=> 13-methyl-3-hydroxy-tetra-decanoyl-ACP + Nicotinamide adenine dinucleotide phosphate  (cytosol)
   Genes: WK7_RS02400 or WK7_RS20635 or WK7_RS18820 or WK7_RS21325

35. 13-methyl-3-hydroxy-tetra-decanoyl-ACP hydro-lyase, EC 4.2.1.59
   13-methyl-3-hydroxy-tetra-decanoyl-ACP => 13-methyl-trans-tetra-dec-2-enoyl-ACP + Water  (cytosol)

36. 13-methyl-trans-tetra-dec-2-enoyl-ACPNAD+ oxidoreductase (A-specific), EC 1.3.1.9
   13-methyl-trans-tetra-dec-2-enoyl-ACP + proton + Nicotinamide adenine dinucleotide - reduced => 13-methyl-tetra-decanoyl-ACP + Nicotinamide adenine dinucleotide  (cytosol)
   Genes: WK7_RS17595

37. 13-methyl-tetra-decanoyl-ACPmalonyl-[acyl-carrier-protein] C-acyltransferase (decarboxylating), EC 2.3.1.41
   13-methyl-tetra-decanoyl-ACP + proton + Malonyl-[acyl-carrier protein] => 15-methyl-3-oxo-hexa-decanoyl-ACP + acyl carrier protein + Carbon dioxide  (cytosol)
   Genes: WK7_RS18830 and WK7_RS18810

38. 15-methyl-3-oxo-hexa-decanoyl-ACPNADP+ oxidoreductase, EC 1.1.1.100
   15-methyl-3-oxo-hexa-decanoyl-ACP + proton + Nicotinamide adenine dinucleotide phosphate - reduced <=> 15-methyl-3-hydroxy-hexa-decanoyl-ACP + Nicotinamide adenine dinucleotide phosphate  (cytosol)
   Genes: WK7_RS02400 or WK7_RS20635 or WK7_RS18820 or WK7_RS21325

39. 15-methyl-3-hydroxy-hexa-decanoyl-ACP hydro-lyase, EC 4.2.1.59
   15-methyl-3-hydroxy-hexa-decanoyl-ACP => 15-methyl-trans-hexa-dec-2-enoyl-ACP + Water  (cytosol)

40. 15-methyl-trans-hexa-dec-2-enoyl-ACPNAD+ oxidoreductase (A-specific), EC 1.3.1.9
   15-methyl-trans-hexa-dec-2-enoyl-ACP + proton + Nicotinamide adenine dinucleotide - reduced => 15-methyl-hexa-decanoyl-ACP + Nicotinamide adenine dinucleotide  (cytosol)
   Genes: WK7_RS17595

41. 12-methyl-tridecanoyl-ACPmalonyl-[acyl-carrier-protein] C-acyltransferase (decarboxylating), EC 2.3.1.41
   12-methyl-tridecanoyl-ACP + proton + Malonyl-[acyl-carrier protein] => 14-methyl-3-oxo-pentadecanoyl-ACP + acyl carrier protein + Carbon dioxide  (cytosol)
   Genes: WK7_RS18810 and WK7_RS18830

42. 14-methyl-3-oxo-pentadecanoyl-ACPNADP+ oxidoreductase, EC 1.1.1.100
   14-methyl-3-oxo-pentadecanoyl-ACP + proton + Nicotinamide adenine dinucleotide phosphate - reduced <=> 14-methyl-3-hydroxy-pentadecanoyl-ACP + Nicotinamide adenine dinucleotide phosphate  (cytosol)
   Genes: WK7_RS02400 or WK7_RS20635 or WK7_RS18820 or WK7_RS21325

43. 2-methylpropionyl-ACPmalonyl-[acyl-carrier-protein] C-acyltransferase (decarboxylating), EC 2.3.1.41
   2-methylpropionyl-ACP,isobutyryl-ACP + proton + Malonyl-[acyl-carrier protein] => 4-methyl-3-oxo-pentanoyl-ACP + acyl carrier protein + Carbon dioxide  (cytosol)
   Genes: WK7_RS18830 and WK7_RS18810

44. 4-methyl-3-oxo-pentanoyl-ACPNADP+ oxidoreductase, EC 1.1.1.100
   4-methyl-3-oxo-pentanoyl-ACP + proton + Nicotinamide adenine dinucleotide phosphate - reduced <=> 4-methyl-3-hydroxy-pentanoyl-ACP + Nicotinamide adenine dinucleotide phosphate  (cytosol)
   Genes: WK7_RS18820 or WK7_RS21325 or WK7_RS02400 or WK7_RS20635

45. 3-methylbutanoyl-ACPmalonyl-[acyl-carrier-protein] C-acyltransferase (decarboxylating), EC 2.3.1.41
   3-methylbutanoyl-ACP,isovaleryl-ACP + proton + Malonyl-[acyl-carrier protein] => 5-methyl-3-oxo-hexanoyl-ACP + acyl carrier protein + Carbon dioxide  (cytosol)
   Genes: WK7_RS18810 and WK7_RS18830

46. 5-methyl-3-oxo-hexanoyl-ACPNADP+ oxidoreductase, EC 1.1.1.100
   5-methyl-3-oxo-hexanoyl-ACP + proton + Nicotinamide adenine dinucleotide phosphate - reduced <=> 5-methyl-3-hydroxy-hexanoyl-ACP + Nicotinamide adenine dinucleotide phosphate  (cytosol)
   Genes: WK7_RS21325 or WK7_RS18820 or WK7_RS20635 or WK7_RS02400

47. 5-methyl-3-hydroxy-hexanoyl-ACP hydro-lyase, EC 4.2.1.59
   5-methyl-3-hydroxy-hexanoyl-ACP => 5-methyl-trans-hex-2-enoyl-ACP + Water  (cytosol)

48. 5-methyl-trans-hex-2-enoyl-ACPNAD+ oxidoreductase (A-specific), EC 1.3.1.9
   5-methyl-trans-hex-2-enoyl-ACP + proton + Nicotinamide adenine dinucleotide - reduced => 5-methyl-hexanoyl-ACP + Nicotinamide adenine dinucleotide  (cytosol)
   Genes: WK7_RS17595

49. 5-methyl-hexanoyl-ACPmalonyl-[acyl-carrier-protein] C-acyltransferase (decarboxylating), EC 2.3.1.41
   5-methyl-hexanoyl-ACP + proton + Malonyl-[acyl-carrier protein] => 7-methyl-3-oxo-octanoyl-ACP + acyl carrier protein + Carbon dioxide  (cytosol)
   Genes: WK7_RS18830 and WK7_RS18810

50. 7-methyl-3-oxo-octanoyl-ACPNADP+ oxidoreductase, EC 1.1.1.100
   7-methyl-3-oxo-octanoyl-ACP + proton + Nicotinamide adenine dinucleotide phosphate - reduced <=> 7-methyl-3-hydroxy-octanoyl-ACP + Nicotinamide adenine dinucleotide phosphate  (cytosol)
   Genes: WK7_RS20635 or WK7_RS02400 or WK7_RS21325 or WK7_RS18820

51. 7-methyl-3-hydroxy-octanoyl-ACP hydro-lyase, EC 4.2.1.59
   7-methyl-3-hydroxy-octanoyl-ACP => 7-methyl-trans-oct-2-enoyl-ACP + Water  (cytosol)

52. 7-methyl-trans-oct-2-enoyl-ACPNAD+ oxidoreductase (A-specific), EC 1.3.1.9
   7-methyl-trans-oct-2-enoyl-ACP + proton + Nicotinamide adenine dinucleotide - reduced => 7-methyl-octanoyl-ACP + Nicotinamide adenine dinucleotide  (cytosol)
   Genes: WK7_RS17595

53. 7-methyl-octanoyl-ACPmalonyl-[acyl-carrier-protein] C-acyltransferase (decarboxylating), EC 2.3.1.41
   7-methyl-octanoyl-ACP + proton + Malonyl-[acyl-carrier protein] => 9-methyl-3-oxo-decanoyl-ACP + acyl carrier protein + Carbon dioxide  (cytosol)
   Genes: WK7_RS18810 and WK7_RS18830

54. 9-methyl-3-oxo-decanoyl-ACPNADP+ oxidoreductase, EC 1.1.1.100
   9-methyl-3-oxo-decanoyl-ACP + proton + Nicotinamide adenine dinucleotide phosphate - reduced <=> 9-methyl-3-hydroxy-decanoyl-ACP + Nicotinamide adenine dinucleotide phosphate  (cytosol)
   Genes: WK7_RS18820 or WK7_RS21325 or WK7_RS02400 or WK7_RS20635

55. 9-methyl-3-hydroxy-decanoyl-ACP hydro-lyase, EC 4.2.1.59
   9-methyl-3-hydroxy-decanoyl-ACP => 9-methyl-trans-dec-2-enoyl-ACP + Water  (cytosol)

56. 9-methyl-trans-dec-2-enoyl-ACPNAD+ oxidoreductase (A-specific), EC 1.3.1.9
   9-methyl-trans-dec-2-enoyl-ACP + proton + Nicotinamide adenine dinucleotide - reduced => 9-methyl-decanoyl-ACP + Nicotinamide adenine dinucleotide  (cytosol)
   Genes: WK7_RS17595

57. 9-methyl-decanoyl-ACPmalonyl-[acyl-carrier-protein] C-acyltransferase (decarboxylating), EC 2.3.1.41
   9-methyl-decanoyl-ACP + proton + Malonyl-[acyl-carrier protein] => 11-methyl-3-oxo-dodecanoyl-ACP + acyl carrier protein + Carbon dioxide  (cytosol)
   Genes: WK7_RS18830 and WK7_RS18810

58. 11-methyl-3-oxo-dodecanoyl-ACPNADP+ oxidoreductase, EC 1.1.1.100
   11-methyl-3-oxo-dodecanoyl-ACP + proton + Nicotinamide adenine dinucleotide phosphate - reduced <=> 11-methyl-3-hydroxy-dodecanoyl-ACP + Nicotinamide adenine dinucleotide phosphate  (cytosol)
   Genes: WK7_RS18820 or WK7_RS21325 or WK7_RS02400 or WK7_RS20635

59. 11-methyl-3-hydroxy-dodecanoyl-ACP hydro-lyase, EC 4.2.1.59
   11-methyl-3-hydroxy-dodecanoyl-ACP => 11-methyl-trans-dodec-2-enoyl-ACP + Water  (cytosol)

60. 11-methyl-trans-dodec-2-enoyl-ACPNAD+ oxidoreductase (A-specific), EC 1.3.1.9
   11-methyl-trans-dodec-2-enoyl-ACP + proton + Nicotinamide adenine dinucleotide - reduced => 11-methyl-dodecanoyl-ACP + Nicotinamide adenine dinucleotide  (cytosol)
   Genes: WK7_RS17595

61. 4-methyl-3-oxo-hexanoyl-ACPmalonyl-[acyl-carrier-protein] C-acyltransferase (decarboxylating), EC 2.3.1.41
   2-methylbutanoyl-ACP,2-methylbutyryl-ACP + proton + Malonyl-[acyl-carrier protein] => 4-methyl-3-oxo-hexanoyl-ACP + acyl carrier protein + Carbon dioxide  (cytosol)
   Genes: WK7_RS18810 and WK7_RS18830

62. 4-methyl-3-oxo-hexanoyl-ACPNADP+ oxidoreductase, EC 1.1.1.100
   4-methyl-3-oxo-hexanoyl-ACP + proton + Nicotinamide adenine dinucleotide phosphate - reduced <=> 4-methyl-3-hydroxy-hexanoyl-ACP + Nicotinamide adenine dinucleotide phosphate  (cytosol)
   Genes: WK7_RS20635 or WK7_RS02400 or WK7_RS21325 or WK7_RS18820

63. 4-methyl-3-hydroxy-hexanoyl-ACP hydro-lyase, EC 4.2.1.59
   4-methyl-3-hydroxy-hexanoyl-ACP => 4-methyl-trans-hex-2-enoyl-ACP + Water  (cytosol)

64. 4-methyl-trans-hex-2-enoyl-ACPNAD+ oxidoreductase (A-specific), EC 1.3.1.9
   4-methyl-trans-hex-2-enoyl-ACP + proton + Nicotinamide adenine dinucleotide - reduced => 4-methyl-hexanoyl-ACP + Nicotinamide adenine dinucleotide  (cytosol)
   Genes: WK7_RS17595

65. 4-methyl-hexanoyl-ACPmalonyl-[acyl-carrier-protein] C-acyltransferase (decarboxylating), EC 2.3.1.41
   4-methyl-hexanoyl-ACP + proton + Malonyl-[acyl-carrier protein] => 6-methyl-3-oxo-octanoyl-ACP + acyl carrier protein + Carbon dioxide  (cytosol)
   Genes: WK7_RS18810 and WK7_RS18830

66. 6-methyl-3-oxo-octanoyl-ACPNADP+ oxidoreductase, EC 1.1.1.100
   6-methyl-3-oxo-octanoyl-ACP + proton + Nicotinamide adenine dinucleotide phosphate - reduced <=> 6-methyl-3-hydroxy-octanoyl-ACP + Nicotinamide adenine dinucleotide phosphate  (cytosol)
   Genes: WK7_RS20635 or WK7_RS02400 or WK7_RS21325 or WK7_RS18820

67. 6-methyl-3-hydroxy-octanoyl-ACP hydro-lyase, EC 4.2.1.59
   6-methyl-3-hydroxy-octanoyl-ACP => 6-methyl-trans-oct-2-enoyl-ACP + Water  (cytosol)

68. 6-methyl-trans-oct-2-enoyl-ACPNAD+ oxidoreductase (A-specific), EC 1.3.1.9
   6-methyl-trans-oct-2-enoyl-ACP + proton + Nicotinamide adenine dinucleotide - reduced => 6-methyl-octanoyl-ACP + Nicotinamide adenine dinucleotide  (cytosol)
   Genes: WK7_RS17595

69. 6-methyl-octanoyl-ACPmalonyl-[acyl-carrier-protein] C-acyltransferase (decarboxylating), EC 2.3.1.41
   6-methyl-octanoyl-ACP + proton + Malonyl-[acyl-carrier protein] => 8-methyl-3-oxo-decanoyl-ACP + acyl carrier protein + Carbon dioxide  (cytosol)
   Genes: WK7_RS18830 and WK7_RS18810

70. 8-methyl-3-oxo-decanoyl-ACPNADP+ oxidoreductase, EC 1.1.1.100
   8-methyl-3-oxo-decanoyl-ACP + proton + Nicotinamide adenine dinucleotide phosphate - reduced <=> 8-methyl-3-hydroxy-decanoyl-ACP + Nicotinamide adenine dinucleotide phosphate  (cytosol)
   Genes: WK7_RS20635 or WK7_RS02400 or WK7_RS21325 or WK7_RS18820

71. 8-methyl-3-hydroxy-decanoyl-ACP hydro-lyase, EC 4.2.1.59
   8-methyl-3-hydroxy-decanoyl-ACP => 8-methyl-trans-dec-2-enoyl-ACP + Water  (cytosol)

72. 8-methyl-trans-dec-2-enoyl-ACPNAD+ oxidoreductase (A-specific), EC 1.3.1.9
   8-methyl-trans-dec-2-enoyl-ACP + proton + Nicotinamide adenine dinucleotide - reduced => 8-methyl-decanoyl-ACP + Nicotinamide adenine dinucleotide  (cytosol)
   Genes: WK7_RS17595

73. 8-methyl-decanoyl-ACPmalonyl-[acyl-carrier-protein] C-acyltransferase (decarboxylating), EC 2.3.1.41
   8-methyl-decanoyl-ACP + proton + Malonyl-[acyl-carrier protein] => 10-methyl-3-oxo-dodecanoyl-ACP + acyl carrier protein + Carbon dioxide  (cytosol)
   Genes: WK7_RS18830 and WK7_RS18810

74. 10-methyl-3-oxo-dodecanoyl-ACPNADP+ oxidoreductase, EC 1.1.1.100
   10-methyl-3-oxo-dodecanoyl-ACP + proton + Nicotinamide adenine dinucleotide phosphate - reduced <=> 10-methyl-3-hydroxy-dodecanoyl-ACP + Nicotinamide adenine dinucleotide phosphate  (cytosol)
   Genes: WK7_RS20635 or WK7_RS02400 or WK7_RS21325 or WK7_RS18820

75. 10-methyl-3-hydroxy-dodecanoyl-ACP hydro-lyase, EC 4.2.1.59
   10-methyl-3-hydroxy-dodecanoyl-ACP => 10-methyl-trans-dodec-2-enoyl-ACP + Water  (cytosol)

76. 10-methyl-trans-dodec-2-enoyl-ACPNAD+ oxidoreductase (A-specific), EC 1.3.1.9
   10-methyl-trans-dodec-2-enoyl-ACP + proton + Nicotinamide adenine dinucleotide - reduced => 10-methyl-dodecanoyl-ACP + Nicotinamide adenine dinucleotide  (cytosol)
   Genes: WK7_RS17595

77. 4-methyl-pentanoyl-ACPmalonyl-[acyl-carrier-protein] C-acyltransferase (decarboxylating), EC 2.3.1.41
   4-methyl-pentanoyl-ACP + proton + Malonyl-[acyl-carrier protein] => 6-methyl-3-oxo-heptanoyl-ACP + acyl carrier protein + Carbon dioxide  (cytosol)
   Genes: WK7_RS18830 and WK7_RS18810

78. 6-methyl-3-oxo-heptanoyl-ACPNADP+ oxidoreductase, EC 1.1.1.100
   6-methyl-3-oxo-heptanoyl-ACP + proton + Nicotinamide adenine dinucleotide phosphate - reduced <=> 6-methyl-3-hydroxy-heptanoyl-ACP + Nicotinamide adenine dinucleotide phosphate  (cytosol)
   Genes: WK7_RS02400 or WK7_RS20635 or WK7_RS18820 or WK7_RS21325

79. 3-oxoacyl-[acyl-carrier-protein] synthase (n-C6:0), EC 2.3.1.41
   Butyryl-ACP (n-C4:0ACP) + proton + Malonyl-[acyl-carrier protein] => 3-Oxohexanoyl-[acyl-carrier protein] + acyl carrier protein + Carbon dioxide  (cytosol)
   Genes: (WK7_RS18830 and WK7_RS18810) or WK7_RS12015

80. 3-oxoacyl-[acyl-carrier-protein] reductase (n-C6:0), EC 1.1.1.100
   3-Oxohexanoyl-[acyl-carrier protein] + proton + Nicotinamide adenine dinucleotide phosphate - reduced <=> (R)-3-Hydroxyhexanoyl-[acyl-carrier protein] + Nicotinamide adenine dinucleotide phosphate  (cytosol)
   Genes: WK7_RS20635 or WK7_RS02400 or WK7_RS21325 or WK7_RS18820

81. 3-hydroxyacyl-[acyl-carrier-protein] dehydratase (n-C6:0), EC 4.2.1.59
   (R)-3-Hydroxyhexanoyl-[acyl-carrier protein] => Water + trans-Hex-2-enoyl-[acyl-carrier protein]  (cytosol)

82. enoyl-[acyl-carrier-protein] reductase (NADH) (n-C6:0), EC 1.3.1.9
   proton + Nicotinamide adenine dinucleotide - reduced + trans-Hex-2-enoyl-[acyl-carrier protein] => Hexanoyl-ACP (n-C6:0ACP) + Nicotinamide adenine dinucleotide  (cytosol)
   Genes: WK7_RS17595

83. 3-oxoacyl-[acyl-carrier-protein] synthase (n-C8:0), EC 2.3.1.41
   proton + Hexanoyl-ACP (n-C6:0ACP) + Malonyl-[acyl-carrier protein] => 3-Oxooctanoyl-[acyl-carrier protein] + acyl carrier protein + Carbon dioxide  (cytosol)
   Genes: (WK7_RS18830 and WK7_RS18810) or WK7_RS12015

84. 3-oxoacyl-[acyl-carrier-protein] reductase (n-C8:0), EC 1.1.1.100
   3-Oxooctanoyl-[acyl-carrier protein] + proton + Nicotinamide adenine dinucleotide phosphate - reduced <=> (R)-3-Hydroxyoctanoyl-[acyl-carrier protein] + Nicotinamide adenine dinucleotide phosphate  (cytosol)
   Genes: WK7_RS02400 or WK7_RS20635 or WK7_RS18820 or WK7_RS21325

85. 3-hydroxyacyl-[acyl-carrier-protein] dehydratase (n-C8:0), EC 4.2.1.59
   (R)-3-Hydroxyoctanoyl-[acyl-carrier protein] => Water + trans-Oct-2-enoyl-[acyl-carrier protein]  (cytosol)

86. enoyl-[acyl-carrier-protein] reductase (NADH) (n-C8:0), EC 1.3.1.9
   proton + Nicotinamide adenine dinucleotide - reduced + trans-Oct-2-enoyl-[acyl-carrier protein] => Nicotinamide adenine dinucleotide + Octanoyl-ACP (n-C8:0ACP)  (cytosol)
   Genes: WK7_RS17595

87. 6-methyl-heptanoyl-ACPmalonyl-[acyl-carrier-protein] C-acyltransferase (decarboxylating), EC 2.3.1.41
   6-methyl-heptanoyl-ACP + proton + Malonyl-[acyl-carrier protein] => 8-methyl-3-oxo-nonanoyl-ACP + acyl carrier protein + Carbon dioxide  (cytosol)
   Genes: WK7_RS18830 and WK7_RS18810

88. 8-methyl-3-oxo-nonanoyl-ACPNADP+ oxidoreductase, EC 1.1.1.100
   8-methyl-3-oxo-nonanoyl-ACP + proton + Nicotinamide adenine dinucleotide phosphate - reduced <=> 8-methyl-3-hydroxy-nonanoyl-ACP + Nicotinamide adenine dinucleotide phosphate  (cytosol)
   Genes: WK7_RS18820 or WK7_RS21325 or WK7_RS02400 or WK7_RS20635

89. 8-methyl-nonanoyl-ACPmalonyl-[acyl-carrier-protein] C-acyltransferase (decarboxylating), EC 2.3.1.41
   8-methyl-nonanoyl-ACP + proton + Malonyl-[acyl-carrier protein] => 10-methyl-3-oxo-undecanoyl-ACP + acyl carrier protein + Carbon dioxide  (cytosol)
   Genes: WK7_RS18830 and WK7_RS18810

90. 10-methyl-3-oxo-undecanoyl-ACPNADP+ oxidoreductase, EC 1.1.1.100
   10-methyl-3-oxo-undecanoyl-ACP + proton + Nicotinamide adenine dinucleotide phosphate - reduced <=> 10-methyl-3-hydroxy-undecanoyl-ACP + Nicotinamide adenine dinucleotide phosphate  (cytosol)
   Genes: WK7_RS21325 or WK7_RS18820 or WK7_RS20635 or WK7_RS02400

91. beta-ketoacyl-ACP synthase, EC 2.3.1.41
   Acetyl-ACP + proton + Malonyl-[acyl-carrier protein] => acyl carrier protein + Acetoacetyl-ACP + Carbon dioxide  (cytosol)
   Genes: (WK7_RS18810 and WK7_RS18830) or WK7_RS12015

92. 3-oxoacyl-[acyl-carrier-protein] reductase (n-C4:0), EC 1.1.1.100
   Acetoacetyl-ACP + proton + Nicotinamide adenine dinucleotide phosphate - reduced <=> (3R)-3-Hydroxyacyl-[acyl-carrier protein] + Nicotinamide adenine dinucleotide phosphate  (cytosol)
   Genes: WK7_RS18820 or WK7_RS21325 or WK7_RS02400 or WK7_RS20635

93. 3-hydroxyacyl-[acyl-carrier-protein] dehydratase (n-C4:0), EC 4.2.1.59
   (3R)-3-Hydroxyacyl-[acyl-carrier protein] => But-2-enoyl-[acyl-carrier protein] + Water  (cytosol)

94. enoyl-[acyl-carrier-protein] reductase (NADH) (n-C4:0), EC 1.3.1.9
   But-2-enoyl-[acyl-carrier protein] + proton + Nicotinamide adenine dinucleotide - reduced => Butyryl-ACP (n-C4:0ACP) + Nicotinamide adenine dinucleotide  (cytosol)
   Genes: WK7_RS17595

95. 12-methyl-trans-tridec-2-enoyl-ACPNAD+ oxidoreductase (A-specific), EC 1.3.1.9
   12-methyl-trans-tridec-2-enoyl-ACP + proton + Nicotinamide adenine dinucleotide - reduced => 12-methyl-tridecanoyl-ACP + Nicotinamide adenine dinucleotide  (cytosol)
   Genes: WK7_RS17595

96. 14-methyl-trans-pentadec-2-enoyl-ACPNAD+ oxidoreductase (A-specific), EC 1.3.1.9
   14-methyl-trans-pentadec-2-enoyl-ACP + proton + Nicotinamide adenine dinucleotide - reduced => 14-methyl-pentadecanoyl-ACP + Nicotinamide adenine dinucleotide  (cytosol)
   Genes: WK7_RS17595

97. 4-methyl-trans-pent-2-enoyl-ACPNAD+ oxidoreductase (A-specific), EC 1.3.1.9
   4-methyl-trans-pent-2-enoyl-ACP + proton + Nicotinamide adenine dinucleotide - reduced => 4-methyl-pentanoyl-ACP + Nicotinamide adenine dinucleotide  (cytosol)
   Genes: WK7_RS17595

98. 6-methyl-trans-hept-2-enoyl-ACPNAD+ oxidoreductase (A-specific), EC 1.3.1.9
   6-methyl-trans-hept-2-enoyl-ACP + proton + Nicotinamide adenine dinucleotide - reduced => 6-methyl-heptanoyl-ACP + Nicotinamide adenine dinucleotide  (cytosol)
   Genes: WK7_RS17595

99. 8-methyl-trans-non-2-enoyl-ACPNAD+ oxidoreductase (A-specific), EC 1.3.1.9
   8-methyl-trans-non-2-enoyl-ACP + proton + Nicotinamide adenine dinucleotide - reduced => 8-methyl-nonanoyl-ACP + Nicotinamide adenine dinucleotide  (cytosol)
   Genes: WK7_RS17595

100. 3-hydroxyacyl-CoA dehydratase (3-hydroxyisobutyryl-CoA), EC 4.2.1.17
   2-Methylprop-2-enoyl-CoA + Water => (S)-3-Hydroxyisobutyryl-CoA  (cytosol)
   Genes: WP_001059067.1 or WK7_RS11925 or WK7_RS04560

101. 3-hydroxyacyl-CoA ((R)-3-hydroxybutanoyl-CoA), EC 4.2.1.55
   (R)-3-hydroxybutanoyl-CoA(4-) <=> crotonoyl-CoA(4-) + Water  (cytosol)
   Genes: WK7_RS03500 or WK7_RS02410

102. 3-hydroxyacyl-CoA dehydratase (3-hydroxybutanoyl-CoA), EC 4.2.1.17
   (S)-3-hydroxybutanoyl-CoA(4-) <=> crotonoyl-CoA(4-) + Water  (cytosol)
   Genes: WK7_RS11925 or WK7_RS04560 or WP_001059067.1

103. 2-Methylprop-2-enoyl-CoA (2-Methylbut-2-enoyl-CoA), EC 4.2.1.17
   2-methylcrotonoyl-CoA(4-) + Water <=> (2S,3S)-3-hydroxy-2-methylbutanoyl-CoA(4-)  (cytosol)
   Genes: WK7_RS11925 or WK7_RS04560 or WP_001059067.1

104. 3-hydroxyacyl-CoA dehydrogenase (2-Methylacetoacetyl-CoA), EC 1.1.1.35
   (2S,3S)-3-hydroxy-2-methylbutanoyl-CoA(4-) + Nicotinamide adenine dinucleotide <=> 2-methylacetoacetyl-CoA(4-) + proton + Nicotinamide adenine dinucleotide - reduced  (cytosol)
   Genes: (unknown gene and (WK7_RS04560 or WK7_RS11925)) or (WK7_RS04560 or WK7_RS11925)

105. Fatty-Acid- Coenzyme A Ligase (Tetradecanoate), EC 6.2.1.3
   ATP + Coenzyme A + tetradecanoate (n-C14:0) => AMP + Diphosphate + Tetradecanoyl-CoA (n-C14:0CoA)  (cytosol)
   Genes: WP_001295492.1 or WK7_RS15075

106. C160 Fatty Acid Activation, EC 6.2.1.3
   ATP + Coenzyme A + Hexadecanoate (n-C16:0) => AMP + Palmitoyl-CoA (n-C16:0CoA) + Diphosphate  (cytosol)
   Genes: WP_001295492.1 or WK7_RS15075

107. Fatty-Acid- Coenzyme A Ligase (Hexadecenoate)
   ATP + Coenzyme A + Hexadecenoate (n-C16:1) <=> AMP + Hexadecenoyl-CoA (n-C16:1CoA) + Diphosphate  (cytosol)
   Genes: WP_001295492.1 or WK7_RS15075

108. C180 Fatty Acid Activation, EC 6.2.1.3
   ATP + Coenzyme A + octadecanoate (n-C18:0) => AMP + Diphosphate + Stearoyl-CoA (n-C18:0CoA)  (cytosol)
   Genes: WP_001295492.1 or WK7_RS15075

109. C181 Fatty Acid Activation, EC 6.2.1.3
   ATP + Coenzyme A + octadecenoate (n-C18:1) => AMP + Octadecenoyl-CoA (n-C18:1CoA) + Diphosphate  (cytosol)
   Genes: WK7_RS15075 or WP_001295492.1

110. fatty-acid--CoA ligase (ANTEISO15), EC 6.2.1.3
   ATP + Coenzyme A + Fatty acid (Anteiso-C15:0) <=> fa4coa,Anteiso-C15:0 CoA Anteisopentadecanoyl-CoA + AMP + Diphosphate  (cytosol)
   Genes: WP_001295492.1 or WK7_RS15075

111. fatty-acid--CoA ligase (ANTEISO17), EC 6.2.1.3
   ATP + Coenzyme A + Fatty acid (Anteiso-C17:0) <=> fa12coa,Anteiso-C17:0 CoA Anteisoheptadecanoyl-CoA + AMP + Diphosphate  (cytosol)
   Genes: WK7_RS15075 or WP_001295492.1

112. fatty-acid--CoA ligase (ISO14), EC 6.2.1.3
   ATP + Coenzyme A + Fatty acid (Iso-C14:0) <=> AMP + fa1coa,Iso-C14:0 CoA Isotetradecanoyl-CoA + Diphosphate  (cytosol)
   Genes: WP_001295492.1 or WK7_RS15075

113. fatty-acid--CoA ligase (ISO15), EC 6.2.1.3
   ATP + Coenzyme A + Fatty acid (Iso-C15:0) <=> AMP + fa3coa,Iso-C15:0 CoA Isopentadecanoyl-CoA + Diphosphate  (cytosol)
   Genes: WK7_RS15075 or WP_001295492.1

114. fatty-acid--CoA ligase (ISO16), EC 6.2.1.3
   ATP + Coenzyme A + Fatty acid (iso-C16:0) <=> AMP + fa6coa,Iso-C16:0 CoA Isohexadecanoyl-CoA + Diphosphate  (cytosol)
   Genes: WP_001295492.1 or WK7_RS15075

115. fatty-acid--CoA ligase (ISO17), EC 6.2.1.3
   ATP + Coenzyme A + Fatty acid (Iso-C17:0) <=> AMP + fa11coa, Iso-C17:0 CoA Isoheptadecanoyl-CoA + Diphosphate  (cytosol)
   Genes: WK7_RS15075 or WP_001295492.1

116. 3-hydroxyacyl-CoA dehydrogenase (acetoacetyl-CoA), EC 1.1.1.35
   Acetoacetyl-CoA + proton + Nicotinamide adenine dinucleotide - reduced <=> (S)-3-hydroxybutanoyl-CoA(4-) + Nicotinamide adenine dinucleotide  (cytosol)
   Genes: (unknown gene and (WK7_RS04560 or WK7_RS11925)) or (WK7_RS04560 or WK7_RS11925)

117. 3-hydroxyacyl-CoA dehydrogenase (3-oxohexanoyl-CoA), EC 1.1.1.35
   3-Oxohexanoyl-CoA + proton + Nicotinamide adenine dinucleotide - reduced <=> (S)-3-Hydroxyhexanoyl-CoA + Nicotinamide adenine dinucleotide  (cytosol)
   Genes: (unknown gene and (WK7_RS11925 or WK7_RS04560)) or (WK7_RS11925 or WK7_RS04560)

118. 3-hydroxyacyl-CoA dehydrogenase (3-oxooctanoyl-CoA), EC 1.1.1.35
   3-Oxooctanoyl-CoA + proton + Nicotinamide adenine dinucleotide - reduced <=> (S)-3-Hydroxyoctanoyl-CoA + Nicotinamide adenine dinucleotide  (cytosol)
   Genes: (unknown gene and (WK7_RS04560 or WK7_RS11925)) or (WK7_RS11925 or WK7_RS04560)

119. 3-hydroxyacyl-CoA dehydratase (3-hydroxyoctanoyl-CoA), EC 4.2.1.17
   (S)-3-Hydroxyoctanoyl-CoA <=> Water + trans-Oct-2-enoyl-CoA  (cytosol)
   Genes: WK7_RS11925 or WK7_RS04560 or WP_001059067.1

120. 3-hydroxyacyl-CoA dehydrogenase (3-oxodecanoyl-CoA), EC 1.1.1.35
   3-Oxodecanoyl-CoA + proton + Nicotinamide adenine dinucleotide - reduced <=> (S)-3-Hydroxydecanoyl-CoA + Nicotinamide adenine dinucleotide  (cytosol)
   Genes: ((WK7_RS11925 or WK7_RS04560) and unknown gene) or (WK7_RS11925 or WK7_RS04560)

121. 3-hydroxyacyl-CoA dehydratase (3-hydroxydecanoyl-CoA), EC 4.2.1.17
   (S)-3-Hydroxydecanoyl-CoA <=> trans-Dec-2-enoyl-CoA + Water  (cytosol)
   Genes: WK7_RS11925 or WK7_RS04560 or WP_001059067.1

122. 3-hydroxyacyl-CoA dehydrogenase (3-oxododecanoyl-CoA), EC 1.1.1.35
   3-Oxododecanoyl-CoA + proton + Nicotinamide adenine dinucleotide - reduced <=> (S)-3-Hydroxydodecanoyl-CoA + Nicotinamide adenine dinucleotide  (cytosol)
   Genes: (unknown gene and (WK7_RS11925 or WK7_RS04560)) or (WK7_RS11925 or WK7_RS04560)

123. 3-hydroxyacyl-CoA dehydratase (3-hydroxydodecanoyl-CoA), EC 4.2.1.17
   (S)-3-Hydroxydodecanoyl-CoA <=> trans-Dodec-2-enoyl-CoA + Water  (cytosol)
   Genes: WP_001059067.1 or WK7_RS11925 or WK7_RS04560

124. 3-hydroxyacyl-CoA dehydrogenase (3-oxotetradecanoyl-CoA), EC 1.1.1.35
   3-Oxotetradecanoyl-CoA + proton + Nicotinamide adenine dinucleotide - reduced <=> (S)-3-Hydroxytetradecanoyl-CoA + Nicotinamide adenine dinucleotide  (cytosol)
   Genes: ((WK7_RS11925 or WK7_RS04560) and unknown gene) or (WK7_RS04560 or WK7_RS11925)

125. 3-hydroxyacyl-CoA dehydratase (3-hydroxytetradecanoyl-CoA), EC 4.2.1.17
   (S)-3-Hydroxytetradecanoyl-CoA <=> Water + trans-Tetradec-2-enoyl-CoA  (cytosol)
   Genes: WK7_RS11925 or WK7_RS04560 or WP_001059067.1

126. 3-hydroxyacyl-CoA dehydrogenase (3-oxohexadecanoyl-CoA), EC 1.1.1.35
   3-oxopalmitoyl-CoA(4-) + proton + Nicotinamide adenine dinucleotide - reduced <=> (S)-3-Hydroxyhexadecanoyl-CoA + Nicotinamide adenine dinucleotide  (cytosol)
   Genes: ((WK7_RS04560 or WK7_RS11925) and unknown gene) or (WK7_RS04560 or WK7_RS11925)

127. 3-hydroxyacyl-CoA dehydratase (3-hydroxyhexadecanoyl-CoA), EC 4.2.1.17
   (S)-3-Hydroxyhexadecanoyl-CoA <=> Water + trans-Hexadec-2-enoyl-CoA  (cytosol)
   Genes: WP_001059067.1 or WK7_RS04560 or WK7_RS11925

128. 3-hydroxyadipyl-CoA dehydrogenase (NADH), EC 1.1.1.35
   (3S)-3-Hydroxyadipyl-CoA + Nicotinamide adenine dinucleotide => proton + Nicotinamide adenine dinucleotide - reduced + 3-Oxoadipyl-CoA  (cytosol)
   Genes: (unknown gene and (WK7_RS11925 or WK7_RS04560)) or (WK7_RS11925 or WK7_RS04560)

129. Palmitoyl Coenzyme A Hydrolase
   docosanoylcoa + Water <=> Coenzyme A + Behenic acid + proton  (cytosol)
   Genes: WK7_RS12890 or WK7_RS22255

130. Palmitoyl Coenzyme A Hydrolase, EC 3.1.2.2
   Water + tetracosanoyl-CoA (n-C24:0CoA) <=> Coenzyme A + proton + lignocerate  (cytosol)
   Genes: WK7_RS22255 or WK7_RS12890

131. RE3237
   Water + nervonyl coenzyme A <=> Coenzyme A + proton + nervonate  (cytosol)
   Genes: WK7_RS12890 or WK7_RS22255

132. RE3238
   11-cis-eicosenoyl-CoA + Water <=> Eicosenoic acid + Coenzyme A + proton  (cytosol)
   Genes: WK7_RS12890 or WK7_RS22255

133. RE3239
   cis-13-docosenoyl-CoA + Water <=> Coenzyme A + docosenoic acid (C22:1) + proton  (cytosol)
   Genes: WK7_RS12890 or WK7_RS22255

Genes: WK7_RS20635, WK7_RS02400, WK7_RS21325, WK7_RS18820, WK7_RS18810, WK7_RS18830, WK7_RS12015, WK7_RS17595, WK7_RS11925, WK7_RS04560, WP_001059067.1, WK7_RS03500, WK7_RS02410, WP_001295492.1, WK7_RS15075, WK7_RS12890, WK7_RS22255

Subsystem: Fatty acid synthesis